Alanine and Aspartate Metabolism in Achromobacter xylosoxidans
Subsystem of Achromobacter xylosoxidans GCA_039674625.1 (cristalzucsd/Achromobacter_xylosoxidans), a genome-scale metabolic model of Achromobacter xylosoxidans. It holds 9 reactions and 8 genes.
The model file names no subsystems; reactions are grouped by the subsystem or pathway that their identifiers have in BiGG, VMH, KEGG or MetaCyc, so a group may be only a fragment of its pathway.

- L-Alanine <-> D-Alanine in the cytoplasm. Alanine racemase (EC 5.1.1.1), encoded by G_MEN5398346__46__1 or G_MEN5397015__46__1. Rhea 20252, 20251; KEGG R00401; MetaNetX MNXR95693.
- H2O + D-Alanine + FAD -> FADH2 + Ammonium + Pyruvate in the cytoplasm. D-Amino acid dehydrogenase (EC 1.4.99.1), encoded by G_MEN5397430__46__1. MetaNetX MNXR97073.
- 2-Oxoglutarate + L-Alanine <-> L-Glutamate + Pyruvate in the cytoplasm. L-alanine transaminase (EC 2.6.1.2), encoded by G_MEN5396421__46__1. Rhea 19453, 19455; KEGG R00258; MetaNetX MNXR95698.
- 2-Oxoglutarate + L-Aspartate <-> L-Glutamate + Oxaloacetate in the cytoplasm. Aspartate transaminase (EC 2.6.1.1), encoded by G_MEN5397171__46__1 or G_MEN5397171__46__1. Rhea 21824, 21827; KEGG R00355; MetaNetX MNXR96079.
- H2O + L-Asparagine -> Ammonium + L-Aspartate in the periplasm. L-asparaginase (EC 3.5.1.38, 3.5.5.4, 3.5.1.1), encoded by G_MEN5395953__46__1. Rhea 21017, 21019; KEGG R00485; MetaNetX MNXR96056.
- L-Aspartate + Ammonium + ATP -> H+ + Diphosphate + AMP + L-Asparagine in the cytoplasm. Asparagine synthetase (EC 6.3.1.1, 6.3.5.4), encoded by G_MEN5397851__46__1. Rhea 11372, 11375; KEGG R00483; MetaNetX MNXR96060.
- H2O + L-Asparagine -> L-Aspartate + Ammonium in the cytoplasm. L-asparaginase (EC 3.5.1.38, 3.5.5.4, 3.5.1.1), encoded by G_MEN5395953__46__1. Rhea 21017, 21019; KEGG R00485; MetaNetX MNXR96056.
- L-Aspartate + ATP + L-Glutamine + H2O -> H+ + Diphosphate + L-Glutamate + AMP + L-Asparagine in the cytoplasm. Asparagine synthase (glutamine-hydrolysing) (EC 6.3.5.4), encoded by G_MEN5397851__46__1. Rhea 12231, 12229; KEGG R00578; MetaNetX MNXR96059.
- L-Aspartate -> Ammonium + Fumarate in the cytoplasm. L-aspartase (EC 4.3.1.1), encoded by G_MEN5398559__46__1. Rhea 16603, 16604; KEGG R00490; MetaNetX MNXR96099.

Genes: G_MEN5398346__46__1, G_MEN5397015__46__1, G_MEN5396421__46__1, G_MEN5397171__46__1, G_MEN5397430__46__1, G_MEN5397851__46__1, G_MEN5398559__46__1, G_MEN5395953__46__1